Pathway: Pantothenate and CoA biosynthesis - Elizabethkingia sp. JS20170427COW
KEGG pathway elt00770
Organism: Elizabethkingia sp. JS20170427COW (Prokaryotes > Bacteria > Bacteroidota > Elizabethkingia)
Genes are placed on KEGG's reference pathway by orthology. The organism may not use every step.
Class: Metabolism > Metabolism of cofactors and vitamins

Coenzyme A biosynthesis, pantothenate => CoA (module M00120, complete in this genome):
1. Pantothenate => D-4'-Phosphopantothenate. ATP + Pantothenate <=> ADP + D-4'-Phosphopantothenate (R03018, EC 2.7.1.33). Catalysed by type III pantothenate kinase: FGE20_05100.
2. D-4'-Phosphopantothenate => (R)-4'-Phosphopantothenoyl-L-cysteine. CTP + D-4'-Phosphopantothenate + L-Cysteine <=> CMP + Diphosphate + (R)-4'-Phosphopantothenoyl-L-cysteine (R04231, EC 6.3.2.5). Catalysed by phosphopantothenoylcysteine decarboxylase / phosphopantothenate---cysteine ligase: coaBC (FGE20_05420).
3. (R)-4'-Phosphopantothenoyl-L-cysteine => Pantetheine 4'-phosphate. (R)-4'-Phosphopantothenoyl-L-cysteine <=> Pantetheine 4'-phosphate + CO2 (R03269, EC 4.1.1.36). Catalysed by phosphopantothenoylcysteine decarboxylase / phosphopantothenate---cysteine ligase: coaBC.
4. Pantetheine 4'-phosphate <=> Dephospho-CoA. ATP + Pantetheine 4'-phosphate <=> Diphosphate + Dephospho-CoA (R03035, EC 2.7.7.3). Catalysed by pantetheine-phosphate adenylyltransferase: coaD (FGE20_03080).
5. Dephospho-CoA => CoA. ATP + Dephospho-CoA <=> ADP + CoA (R00130, EC 2.7.1.24). Catalysed by dephospho-CoA kinase: FGE20_06310.

Pantothenate biosynthesis, valine/L-aspartate => pantothenate (module M00119, partly present):
1. L-Valine <=> 3-Methyl-2-oxobutanoic acid. L-Valine + 2-Oxoglutarate <=> 3-Methyl-2-oxobutanoic acid + L-Glutamate (R01214, EC 2.6.1.42). Catalysed by branched-chain amino acid aminotransferase: FGE20_11265.
2. 3-Methyl-2-oxobutanoic acid => 2-Dehydropantoate. 5,10-Methylenetetrahydrofolate + 3-Methyl-2-oxobutanoic acid + H2O <=> Tetrahydrofolate + 2-Dehydropantoate (R01226, EC 2.1.2.11). Catalysed by 3-methyl-2-oxobutanoate hydroxymethyltransferase: panB (FGE20_05600).
3. 2-Dehydropantoate <=> (R)-Pantoate. Reaction R02472. No gene is listed for this step.
4. New starting compound: L-Aspartate => beta-Alanine. L-Aspartate <=> beta-Alanine + CO2 (R00489, EC 4.1.1.11). Catalysed by aspartate 1-decarboxylase: FGE20_07455.
5. (R)-Pantoate + beta-Alanine => Pantothenate. ATP + (R)-Pantoate + beta-Alanine <=> AMP + Diphosphate + Pantothenate (R02473, EC 6.3.2.1). Catalysed by pantoate--beta-alanine ligase: FGE20_07325.

Further reactions:
  CoA + Apo-[acyl-carrier protein] => Acyl-carrier protein + Adenosine 3',5'-bisphosphate. CoA + Apo-[acyl-carrier protein] <=> Adenosine 3',5'-bisphosphate + Acyl-carrier protein (R01625, EC 2.7.8.-). Catalysed by 4'-phosphopantetheinyl transferase: FGE20_02460.
  Acyl-carrier protein => Pantetheine 4'-phosphate + Apo-[acyl-carrier protein]. Acyl-carrier protein + H2O <=> Pantetheine 4'-phosphate + Apo-[acyl-carrier protein] (R01623, EC 3.1.4.14). Catalysed by acyl carrier protein phosphodiesterase: FGE20_03260.
  Pyruvate => (S)-2-Acetolactate. (S)-2-Acetolactate + CO2 <=> 2 Pyruvate (R00226, EC 2.2.1.6). Catalysed by acetolactate synthase I/II/III large subunit: ilvB (FGE20_02885); acetolactate synthase I/III small subunit: ilvN (FGE20_02880).
  (S)-2-Acetolactate => (R)-2,3-Dihydroxy-3-methylbutanoate. (R)-2,3-Dihydroxy-3-methylbutanoate + NADP+ <=> (S)-2-Acetolactate + NADPH + H+ (R04439, EC 1.1.1.86). Catalysed by ketol-acid reductoisomerase: ilvC (FGE20_02875).
  (R)-2,3-Dihydroxy-3-methylbutanoate => 3-Methyl-2-oxobutanoic acid. (R)-2,3-Dihydroxy-3-methylbutanoate <=> 3-Methyl-2-oxobutanoic acid + H2O (R04441, EC 4.2.1.9). Catalysed by dihydroxy-acid dehydratase: ilvD (FGE20_02890).
  Pantetheine => Pantetheine 4'-phosphate. ATP + Pantetheine <=> ADP + Pantetheine 4'-phosphate (R02971, EC 2.7.1.33). Catalysed by type III pantothenate kinase: FGE20_05100.
  N-((R)-Pantothenoyl)-L-cysteine => (R)-4'-Phosphopantothenoyl-L-cysteine. ATP + N-((R)-Pantothenoyl)-L-cysteine <=> ADP + (R)-4'-Phosphopantothenoyl-L-cysteine (R04391, EC 2.7.1.33). Catalysed by type III pantothenate kinase: FGE20_05100.

Modules complete in this genome:
  Valine/isoleucine biosynthesis, pyruvate => valine / 2-oxobutanoate => isoleucine (M00019)
  Coenzyme A biosynthesis, pantothenate => CoA (M00120)
